Carotenoid biosynthesis in Actinomyces dentalis DSM 19115
Subsystem of 1120941.3 (emmamglass/ProbioticsAndWomensHealth), a genome-scale metabolic model of Actinomyces dentalis DSM 19115. It holds 3 reactions and 1 gene.
The model file names no subsystems; reactions are grouped by the subsystem or pathway that their identifiers have in BiGG, VMH, KEGG or MetaCyc, so a group may be only a fragment of its pathway.
Gene identifiers with a prefix, such as noo:FE634_21990, appear to be sequence matches in KEGG and can belong to other species.

1. Prephytoene-Diphosphate Synthase, EC 2.5.1.32, 2.5.1.99
   2 Geranylgeranyl diphosphate → PPi + H+ + Prephytoene diphosphate  (cytosol)
   Genes: noo:FE634_21990

2. Prephytoene-Diphosphate Synthase, EC 2.5.1.32
   Prephytoene diphosphate ⇌ 15-cis-Phytoene + PPi + H+  (cytosol)
   Genes: noo:FE634_21990

3. PSase, EC 2.5.1.32
   Prephytoene diphosphate ⇌ Phytoene + PPi + H+  (cytosol)
   Genes: noo:FE634_21990